One subsystem of 823.3332 (emmamglass/ProbioticsAndWomensHealth), a genome-scale metabolic model of Parabacteroides distasonis: 4 reactions and 2 genes.
The model file names no subsystems; reactions are grouped by the subsystem or pathway that their identifiers have in BiGG, VMH, KEGG or MetaCyc, so a group may be only a fragment of its pathway.
Identifiers like bfr:BF1290 are KEGG genes, often of other species, which seem to stand in for this genome's matching genes.

1. 2-phenyl-1,3-propanediol monocarbamate:NAD+ oxidoreductase, EC 1.1.1.1
   2-Phenyl-1,3-propanediol monocarbamate + NAD ⇌ 3-Carbamoyl-2-phenylpropionaldehyde + NADH + H+  (cytosol)
   Genes: bfr:BF1290

2. 4-hydroxy-5-phenyltetrahydro-1,3-oxazin-2-one:NAD+ oxidoreductase, EC 1.1.1.1
   4-Hydroxy-5-phenyltetrahydro-1,3-oxazin-2-one + NAD → 5-Phenyl-1,3-oxazinane-2,4-dione + NADH + H+  (cytosol)
   Genes: bfr:BF1290

3. alcophosphamide:NAD+ oxidoreductase, EC 1.1.1.1
   Aldophosphamide + NADH + H+ ⇌ Alcophosphamide + NAD  (cytosol)
   Genes: bfr:BF1290

4. 4-Glutathionyl Cyclophosphamide Hydrolase, EC 2.5.1.18
   GSH + Aldophosphamide ⇌ 4-Glutathionyl cyclophosphamide + H2O  (cytosol)
   Genes: ges:VT84_03795

Subsystem: Drug metabolism - cytochrome P450